One subsystem of AGORA2 Leuconostoc mesenteroides subsp mesenteroides J18, a genome-scale metabolic model of Leuconostoc mesenteroides subsp mesenteroides J18, version 2.01: 25 reactions and 28 genes.
Reactions are grouped by the subsystem they have in other AGORA2 strains.

- 1-Pyrroline-4-hydroxy-2-carboxylate + H2O + H+ ⇌ 2,5-Dioxopentanoate + Ammonium in the cytoplasm. 1-Pyrroline-4-hydroxy-2-carboxylate aminohydrolase (decyclizing) (EC 3.5.4.22), encoded by MI1_RS03980.
- 5-Deoxyadenosine + H2O → 5-deoxyribose + Adenine in the cytoplasm. 5-deoxyadenosine nuclosidase, no gene assigned.
- N-acetyl-L-glutamate(2-) + ATP → N-acetyl-L-gamma-glutamyl phosphate(3-) + ADP in the cytoplasm. acetylglutamate kinase (EC 2.7.2.8), encoded by 1107880.3.39_19_1.peg.
- N(2)-acetyl-L-ornithine + Carbamoyl phosphate → N-Acetyl-L-citrulline + phosphate in the cytoplasm. N-acetylornithine carbamoyltransferase (EC 2.1.3.9), encoded by MI1_RS05295 or WP_014324794.1.
- N(2)-acetyl-L-ornithine + 2-Oxoglutarate ⇌ 2-acetamido-5-oxopentanoate + L-glutamate in the cytoplasm. acetylornithine transaminase (EC 2.6.1.11), encoded by 1107880.3.40_7.peg.
- ATP + L-glutamate → ADP + L-Glutamate 5-phosphate in the cytoplasm. glutamate 5-kinase (EC 2.7.2.11), encoded by 1107880.3.240.peg.
- L-Glutamate 5-phosphate + H+ + NADPH ⇌ L-Glutamate 5-semialdehyde + NADP+ + phosphate in the cytoplasm. Glutamate-5-semialdehyde dehydrogenase, reversible (EC 1.2.1.41), encoded by 1107880.3.241.peg.
- S-Adenosyl-L-methionine + H+ → S-Adenosylmethioninamine + CO2 in the cytoplasm. Adenosylmethionine Decarboxylase (EC 4.1.1.50), no gene assigned.
- 4-Guanidinobutanamide + H2O → 4-Guanidinobutanoate + Ammonium in the cytoplasm. amidase (EC 3.5.1.4), encoded by MI1_RS00085.
- H2O + 2-Phenylacetamide → Ammonium + phenylacetate in the cytoplasm. amidase (EC 3.5.1.4), encoded by MI1_RS00085.
- Acetamide + H2O → Acetate + Ammonium in the cytoplasm. amidase (EC 3.5.1.4), encoded by MI1_RS00085.
- Acrylamide + H2O → acrylate + Ammonium in the cytoplasm. amidase (EC 3.5.1.4), encoded by MI1_RS00085.
- L-arginine + H2O → L-citrulline + Ammonium in the cytoplasm. Arginine deiminase (EC 3.5.3.6), encoded by WP_014324573.1 or WP_014324573.1.
- creatinine + H2O + H+ ⇌ N-Methylhydantoin + Ammonium in the cytoplasm. Creatinine iminohydrolase, encoded by MI1_RS03990.
- 2-Oxoglutarate + erythro-4-hydroxy-L-glutamate(1-) → 4-hydroxy-2-oxoglutarate(2-) + L-glutamate in the cytoplasm. L-Erythro-4-Hydroxyglutamate:2-Oxoglutarate Aminotransferase (EC 2.6.1.1), encoded by MI1_RS06185 or WP_011680053.1 or MI1_RS08155 or WP_049639995.1 or WP_010282209.1 or WP_014324902.1 or MI1_RS08425 or WP_014324280.1.
- gamma-glutamyl-gamma-butyraldehyde + H2O + NADP+ ⇌ gamma-glutamyl-gamma aminobutyric acid + 2 H+ + NADPH in the cytoplasm. gamma-glutamyl-gamma aminobutyric acid dehydrogenase (EC 1.2.1.-), encoded by MI1_RS08665 or WP_011680483.1.
- gamma-glutamyl-gamma-butyraldehyde + H2O + NAD+ ⇌ gamma-glutamyl-gamma aminobutyric acid + 2 H+ + NADH in the cytoplasm. Gamma-glutamyl-gamma aminobutyric acid dehydrogenase, NAD (EC 1.2.1.-), encoded by WP_011680483.1 or MI1_RS08665.
- 5-Methylthioadenosine + H2O → 5-Methylthio-D-ribose + Adenine in the cytoplasm. methylthioadenosine nucleosidase (EC 3.2.2.16), encoded by MI1_RS03415 and MI1_RS03415.
- NADP+ + L-proline ⇌ 1-Pyrroline-5-carboxylate + 2 H+ + NADPH in the cytoplasm. L-ProlineNADP+ 5-oxidoreductase (EC 1.5.1.2), encoded by WP_002815619.1 or MI1_RS08260.
- NAD+ + L-proline → 1-Pyrroline-5-carboxylate + 2 H+ + NADH in the cytoplasm. L-ProlineNAD+ 5-Oxidoreductase (EC 1.5.1.2, 1.5.99.8), encoded by MI1_RS08260 or WP_002815619.1.
- Putrescine + Spermidine ⇌ trimethylenediaminium + Homospermidine in the cytoplasm. Spermidine:putrescine 4-aminobutyltransferase, encoded by MI1_RS07990 or WP_014325118.1 or WP_014325114.1.
- 2 Putrescine ⇌ Homospermidine + Ammonium in the cytoplasm. Putrescine:putrescine 4-aminobutyltransferase (ammonia-forming), encoded by MI1_RS07990 or WP_014325118.1.
- 2 H2O + 2 H+ + N2-Succinyl-L-arginine → CO2 + 2 Ammonium + N2-Succinyl-L-ornithine in the cytoplasm. Succinylarginine dihydrolase (EC 2.6.1.69), encoded by WP_014324573.1.
- Acetyl-CoA + Spermidine → N(1)-acetylspermidinium(2+) + CoA + H+ in the cytoplasm. Spermidine acetyltransferase (EC 2.3.1.57), encoded by WP_011679390.1 or MI1_RS02735.
- Acetyl-CoA + Spermidine → CoA + H+ + N(8)-acetylspermidinium(2+) in the cytoplasm. Spermidine acetyltransferase (N8) (EC 2.3.1.57, 2.6.1.29), encoded by WP_011679390.1 or MI1_RS02735.

Subsystem: Arginine and proline metabolism